Novobiocin biosynthesis in Listeria monocytogenes serotype 4b (strain CLIP80459)
Subsystem of Path2Models BMID000000141847, a genome-scale metabolic model of Listeria monocytogenes serotype 4b (strain CLIP80459). It holds 2 reactions and 4 genes.
The model assigns no subsystems; reactions are grouped by the KEGG pathway of their KEGG reaction, so a group may be only a fragment of its pathway. Arrows are two-way because the pipeline did not curate directions.

reaction | equation | compartment | EC | gene rule | PMID
L-tyrosine:2-oxoglutarate aminotransferase | 2-oxoglutarate + L-tyrosine zwitterion <-> 3-(4-hydroxyphenyl)pyruvate + L-glutamate | intracellular | 2.6.1.1, 2.6.1.5, 2.6.1.57, 2.6.1.9 | Lm4b_01914 or Lm4b_01942 | -
Prephenate:NAD+ oxidoreductase(decarboxylating) | prephenate + NAD(+) <-> NADH(2-) + CO(2) + 3-(4-hydroxyphenyl)pyruvate | intracellular | 1.3.1.12, 1.3.1.43, 1.3.1.52 | Lm4b_01941 or MetaCyc_GJF9_2874_MONOMER | -

Genes: Lm4b_01914, Lm4b_01942, Lm4b_01941, MetaCyc_GJF9_2874_MONOMER